One subsystem of E. coli iJR904 (bioasp/meneco-pp), a genome-scale metabolic model of an organism or community that the file does not name: 108 reactions.
The model file names no subsystems; reactions are grouped by the subsystem or pathway that their identifiers have in BiGG, VMH, KEGG or MetaCyc, so a group may be only a fragment of its pathway.

- (R)-3-hydroxy-cis-myristol-7-eoyl-[acyl-carrier protein] -> H2O + Trans-3-cis-7-myristoleoyl-[acyl-carrier protein] in the cytosol. 3-hydroxyacyl-[acyl-carrier-protein] dehydratase (n-C14:1) (EC 4.2.1.61), no gene assigned.
- H+ + NADH + Trans-3-cis-7-myristoleoyl-[acyl-carrier protein] -> Cis-tetradec-7-enoyl-[acyl-carrier protein] (n-C14:1) + NAD+ in the cytosol. Enoyl-[acyl-carrier-protein] reductase (NADH) (n-C14:1) (EC 1.3.1.9), no gene assigned.
- H+ + Malonyl-[acyl-carrier protein] + Cis-tetradec-7-enoyl-[acyl-carrier protein] (n-C14:1) -> CO2 + 3-oxo-cis-palm-9-eoyl-[acyl-carrier protein] + ACP in the cytosol. 3-oxoacyl-[acyl-carrier-protein] synthase (n-C16:1) (EC 2.3.1.41), no gene assigned.
- 3-oxo-cis-palm-9-eoyl-[acyl-carrier protein] + H+ + NADPH -> NADP+ + (R)-3-hydroxy-cis-palm-9-eoyl-[acyl-carrier protein] in the cytosol. 3-oxoacyl-[acyl-carrier-protein] reductase (n-C16:1) (EC 1.1.1.100), no gene assigned.
- (R)-3-hydroxy-cis-palm-9-eoyl-[acyl-carrier protein] -> H2O + Trans-3-cis-9-palmitoleoyl-[acyl-carrier protein] in the cytosol. 3-hydroxyacyl-[acyl-carrier-protein] dehydratase (n-C16:1) (EC 4.2.1.61), no gene assigned.
- H+ + NADH + Trans-3-cis-9-palmitoleoyl-[acyl-carrier protein] -> Cis-hexadec-9-enoyl-[acyl-carrier protein] (n-C16:1) + NAD+ in the cytosol. Enoyl-[acyl-carrier-protein] reductase (NADH) (n-C16:1) (EC 1.3.1.9), no gene assigned.
- H2O + Cis-hexadec-9-enoyl-[acyl-carrier protein] (n-C16:1) -> H+ + Hexadecenoate (n-C16:1) + ACP in the cytosol. Fatty-acyl-ACP hydrolase (EC 3.1.2.14), no gene assigned.
- ACP + ATP C10H12N5O13P3 + Tetradecenoate (n-C14:1) -> Cis-tetradec-7-enoyl-[acyl-carrier protein] (n-C14:1) + Diphosphate + AMP C10H12N5O7P in the cytosol. Acyl-[acyl-carrier-protein] synthetase  (n-C14:1) (EC 6.2.1.20), no gene assigned.
- H2O + Cis-tetradec-7-enoyl-[acyl-carrier protein] (n-C14:1) -> H+ + ACP + Tetradecenoate (n-C14:1) in the cytosol. Fatty-acyl-ACP hydrolase (EC 3.1.2.14), no gene assigned.
- ACP + ATP C10H12N5O13P3 + Hexadecanoate (n-C16:0) -> Palmitoyl-ACP (n-C16:0ACP) + Diphosphate + AMP C10H12N5O7P in the cytosol. Acyl-[acyl-carrier-protein] synthetase  (n-C16:0) (EC 6.2.1.20), no gene assigned.
- H+ + Malonyl-[acyl-carrier protein] + Palmitoyl-ACP (n-C16:0ACP) -> CO2 + 3-Oxooctadecanoyl-[acyl-carrier protein] + ACP in the cytosol. 3-oxoacyl-[acyl-carrier-protein] synthase (n-C18:0) (EC 2.3.1.41), no gene assigned.
- ACP + ATP C10H12N5O13P3 + Hexadecenoate (n-C16:1) -> Cis-hexadec-9-enoyl-[acyl-carrier protein] (n-C16:1) + Diphosphate + AMP C10H12N5O7P in the cytosol. Acyl-[acyl-carrier-protein] synthetase  (n-C16:1), no gene assigned.
- ACP + ATP C10H12N5O13P3 + Octadecenoate (n-C18:1) -> Cis-octadec-11-enoyl-[acyl-carrier protein] (n-C18:1) + Diphosphate + AMP C10H12N5O7P in the cytosol. Acyl-[acyl-carrier-protein] synthetase  (n-C18:1), no gene assigned.
- ACP + ATP C10H12N5O13P3 + Octadecanoate (n-C18:0) -> Diphosphate + AMP C10H12N5O7P + Octadecanoyl-ACP (n-C18:0ACP) in the cytosol. Acyl-[acyl-carrier-protein] synthetase  (n-C18:0) (EC 6.2.1.20), no gene assigned.
- ACP + ATP C10H12N5O13P3 + Dodecanoate (n-C12:0) -> Dodecanoyl-ACP (n-C12:0ACP) + Diphosphate + AMP C10H12N5O7P in the cytosol. Acyl-[acyl-carrier-protein] synthetase  (n-C12:0) (EC 6.2.1.), no gene assigned.
- Dodecanoyl-ACP (n-C12:0ACP) + H+ + Malonyl-[acyl-carrier protein] -> CO2 + ACP + 3-Oxotetradecanoyl-[acyl-carrier protein] in the cytosol. 3-oxoacyl-[acyl-carrier-protein] synthase (n-C14:0) (EC 2.3.1.86), no gene assigned.
- 3-Oxotetradecanoyl-[acyl-carrier protein] + H+ + NADPH <-> (R)-3-Hydroxytetradecanoyl-[acyl-carrier protein] + NADP+ in the cytosol. 3-oxoacyl-[acyl-carrier-protein] reductase (n-C14:0) (EC 1.1.1.100, 2.3.1.-, 2.3.1.85), no gene assigned.
- (R)-3-Hydroxytetradecanoyl-[acyl-carrier protein] -> Trans-Tetradec-2-enoyl-[acyl-carrier protein] + H2O in the cytosol. 3-hydroxyacyl-[acyl-carrier-protein] dehydratase (n-C14:0) (EC 2.3.1.-, 2.3.1.85, 2.3.1.86), no gene assigned.
- H+ + NADH + Trans-Tetradec-2-enoyl-[acyl-carrier protein] -> NAD+ + Myristoyl-ACP (n-C14:0ACP) in the cytosol. Enoyl-[acyl-carrier-protein] reductase (NADH) (n-C14:0) (EC 2.3.1.-), no gene assigned.
- H+ + NADPH + Trans-Tetradec-2-enoyl-[acyl-carrier protein] -> NADP+ + Myristoyl-ACP (n-C14:0ACP) in the cytosol. Enoyl-[acyl-carrier-protein] reductase (NADPH) (n-C14:0) (EC 2.3.1.86), no gene assigned.
- ACP + ATP C10H12N5O13P3 + Decanoate (n-C10:0) -> Decanoyl-ACP (n-C10:0ACP) + Diphosphate + AMP C10H12N5O7P in the cytosol. Acyl-[acyl-carrier-protein] synthetase  (n-C10:0) (EC 6.2.1.20), no gene assigned.
- Decanoyl-ACP (n-C10:0ACP) + H+ + Malonyl-[acyl-carrier protein] -> CO2 + ACP + 3-Oxododecanoyl-[acyl-carrier protein] in the cytosol. 3-oxoacyl-[acyl-carrier-protein] synthase (n-C12:0) (EC 2.3.1.86), no gene assigned.
- 3-Oxododecanoyl-[acyl-carrier protein] + H+ + NADPH <-> NADP+ + (R)-3-Hydroxydodecanoyl-[acyl-carrier protein] in the cytosol. 3-oxoacyl-[acyl-carrier-protein] reductase (n-C12:0) (EC 1.1.1.100, 2.3.1.-, 2.3.1.85), no gene assigned.
- (R)-3-Hydroxydodecanoyl-[acyl-carrier protein] -> Trans-Dodec-2-enoyl-[acyl-carrier protein] + H2O in the cytosol. 3-hydroxyacyl-[acyl-carrier-protein] dehydratase (n-C12:0) (EC 2.3.1.-, 2.3.1.85, 2.3.1.86), no gene assigned.
- H+ + NADPH + Trans-Dodec-2-enoyl-[acyl-carrier protein] -> NADP+ + Dodecanoyl-ACP (n-C12:0ACP) in the cytosol. Enoyl-[acyl-carrier-protein] reductase (NADPH) (n-C12:0) (EC 2.3.1.86), no gene assigned.
- Dodecanoyl-ACP (n-C12:0ACP) + H2O -> Dodecanoate (n-C12:0) + H+ + ACP in the cytosol. Fatty-acyl-ACP hydrolase (EC 3.1.2.21), no gene assigned.
- ACP + ATP C10H12N5O13P3 + Octanoate (n-C8:0) -> Octanoyl-ACP (n-C8:0ACP) + Diphosphate + AMP C10H12N5O7P in the cytosol. Acyl-[acyl-carrier-protein] synthetase  (n-C8:0) (EC 6.2.1.), no gene assigned.
- H+ + Malonyl-[acyl-carrier protein] + Octanoyl-ACP (n-C8:0ACP) -> CO2 + ACP + 3-Oxodecanoyl-[acyl-carrier protein] in the cytosol. 3-oxoacyl-[acyl-carrier-protein] synthase (n-C10:0) (EC 2.3.1.86), no gene assigned.
- H2O + Octanoyl-ACP (n-C8:0ACP) -> H+ + ACP + Octanoate (n-C8:0) in the cytosol. Fatty-acyl-ACP hydrolase (EC 3.1.2.21), no gene assigned.
- Decanoyl-ACP (n-C10:0ACP) + H2O -> H+ + ACP + Decanoate (n-C10:0) in the cytosol. Fatty-acyl-ACP hydrolase (EC 3.1.2.21), no gene assigned.
- H2O + Palmitoyl-ACP (n-C16:0ACP) -> H+ + Hexadecanoate (n-C16:0) + ACP in the cytosol. Fatty-acyl-ACP hydrolase (EC 3.1.2.14), no gene assigned.
- H+ + NADPH + Trans-3-cis-9-palmitoleoyl-[acyl-carrier protein] -> NADP+ + Cis-hexadec-9-enoyl-[acyl-carrier protein] (n-C16:1) in the cytosol. Enoyl-[acyl-carrier-protein] reductase (NADPH) (n-C16:1) (EC 1.3.1.10), no gene assigned.
- H+ + NADPH + Trans-3-cis-7-myristoleoyl-[acyl-carrier protein] -> NADP+ + Cis-tetradec-7-enoyl-[acyl-carrier protein] (n-C14:1) in the cytosol. Enoyl-[acyl-carrier-protein] reductase (NADPH) (n-C14:1) (EC 1.3.1.10), no gene assigned.
- (R)-3-hydroxy-cis-vacc-11-enoyl-[acyl-carrier protein] -> H2O + Trans-3-cis-11-vacceoyl-[acyl-carrier protein] in the cytosol. 3-hydroxyacyl-[acyl-carrier-protein] dehydratase (n-C18:1) (EC 4.2.1.61), no gene assigned.
- H+ + NADH + Trans-3-cis-11-vacceoyl-[acyl-carrier protein] -> Cis-octadec-11-enoyl-[acyl-carrier protein] (n-C18:1) + NAD+ in the cytosol. Enoyl-[acyl-carrier-protein] reductase (NADH) (n-C18:1) (EC 1.3.1.9), no gene assigned.
- H+ + NADPH + Trans-3-cis-11-vacceoyl-[acyl-carrier protein] -> Cis-octadec-11-enoyl-[acyl-carrier protein] (n-C18:1) + NADP+ in the cytosol. Enoyl-[acyl-carrier-protein] reductase (NADPH) (n-C18:1) (EC 1.3.1.10), no gene assigned.
- 3-Oxohexadecanoyl-[acyl-carrier protein] + H+ + NADPH <-> R-3-hydroxypalmitoyl-[acyl-carrier protein] + NADP+ in the cytosol. 3-oxoacyl-[acyl-carrier-protein] reductase (n-C16:0) (EC 1.1.1.100, 2.3.1.-, 2.3.1.85), no gene assigned.
- R-3-hydroxypalmitoyl-[acyl-carrier protein] -> H2O + Trans-Hexadec-2-enoyl-[acyl-carrier protein] in the cytosol. 3-hydroxyacyl-[acyl-carrier-protein] dehydratase (n-C16:0) (EC 2.3.1.-, 2.3.1.85, 2.3.1.86), no gene assigned.
- H+ + NADH + Trans-Hexadec-2-enoyl-[acyl-carrier protein] -> Palmitoyl-ACP (n-C16:0ACP) + NAD+ in the cytosol. Enoyl-[acyl-carrier-protein] reductase (NADH) (n-C16:0) (EC 1.3.1.9), no gene assigned.
- H+ + NADPH + Trans-Hexadec-2-enoyl-[acyl-carrier protein] -> NADP+ + Palmitoyl-ACP (n-C16:0ACP) in the cytosol. Enoyl-[acyl-carrier-protein] reductase (NADPH) (n-C16:0) (EC 1.3.1.10), no gene assigned.
- Acetoacetyl-ACP + H+ + NADPH <-> NADP+ + (3R)-3-Hydroxyacyl-[acyl-carrier protein] in the cytosol. 3-oxoacyl-[acyl-carrier-protein] reductase (n-C4:0) (EC 1.1.1.100), no gene assigned.
- 2 ala-D + ATP C10H12N5O13P3 <-> ADP C10H12N5O10P2 + H+ + D-Alanyl-D-alanine + Phosphate in the cytosol. D-alanine-D-alanine ligase (reversible) (EC 6.3.2.4), no gene assigned.
- D-Alanyl-D-alanine + ATP C10H12N5O13P3 + UDP-N-acetylmuramoyl-L-alanyl-D-gamma-glutamyl-meso-2,6-diaminopimelate -> ADP C10H12N5O10P2 + H+ + Phosphate + UDP-N-acetylmuramoyl-L-alanyl-D-glutamyl-meso-2,6-diaminopimeloyl-D-alanyl-D-alanine in the cytosol. UDP-N-acetylmuramoyl-L-alanyl-D-glutamyl-meso-2,6-diaminopimeloyl-D-alanyl-D-alanine synthetase (EC 6.3.2.10), no gene assigned.
- Undecaprenyl phosphate + UDP-N-acetylmuramoyl-L-alanyl-D-glutamyl-meso-2,6-diaminopimeloyl-D-alanyl-D-alanine -> Undecaprenyl-diphospho-N-acetylmuramoyl-L-alanyl-D-glutamyl-meso-2,6-diaminopimeloyl-D-alanyl-D-alanine + UMP C9H11N2O9P in the cytosol. Phospho-N-acetylmuramoyl-pentapeptide-transferase (meso-2,6-diaminopimelate) (EC 2.7.8.13), no gene assigned.
- UDP-N-acetyl-D-glucosamine + Undecaprenyl-diphospho-N-acetylmuramoyl-L-alanyl-D-glutamyl-meso-2,6-diaminopimeloyl-D-alanyl-D-alanine -> H+ + Undecaprenyl-diphospho-N-acetylmuramoyl-(N-acetylglucosamine)-L-ala-D-glu-meso-2,6-diaminopimeloyl-D-ala-D-ala + UDP C9H11N2O12P2 in the cytosol. UDP-N-acetylglucosamine-N-acetylmuramyl-(pentapeptide)pyrophosphoryl-undecaprenol N-acetylglucosamine transferase (EC 2.4.1.227), no gene assigned.
- H+ + NADPH + Trans-Dec-2-enoyl-[acyl-carrier protein] -> NADP+ + Decanoyl-ACP (n-C10:0ACP) in the cytosol. Enoyl-[acyl-carrier-protein] reductase (NADPH) (n-C10:0) (EC 2.3.1.86), no gene assigned.
- H+ + NADH + Trans-octadec-2-enoyl-[acyl-carrier protein] -> NAD+ + Octadecanoyl-ACP (n-C18:0ACP) in the cytosol. Enoyl-[acyl-carrier-protein] reductase (NADH) (n-C18:0) (EC 1.3.1.9), no gene assigned.
- H+ + NADPH + Trans-octadec-2-enoyl-[acyl-carrier protein] -> NADP+ + Octadecanoyl-ACP (n-C18:0ACP) in the cytosol. Enoyl-[acyl-carrier-protein] reductase (NADPH) (n-C18:0) (EC 1.3.1.10), no gene assigned.
- But-2-enoyl-[acyl-carrier protein] + H+ + NADPH -> NADP+ + Butyryl-ACP (n-C4:0ACP) in the cytosol. Enoyl-[acyl-carrier-protein] reductase (NADPH) (n-C4:0) (EC 2.3.1.86), no gene assigned.
- Butyryl-ACP (n-C4:0ACP) + H+ + Malonyl-[acyl-carrier protein] -> CO2 + ACP + 3-Oxohexanoyl-[acyl-carrier protein] in the cytosol. 3-oxoacyl-[acyl-carrier-protein] synthase (n-C6:0) (EC 2.3.1.86), no gene assigned.
- 3-Oxohexanoyl-[acyl-carrier protein] + H+ + NADPH <-> NADP+ + (R)-3-Hydroxyhexanoyl-[acyl-carrier protein] in the cytosol. 3-oxoacyl-[acyl-carrier-protein] reductase (n-C6:0) (EC 1.1.1.100, 2.3.1.-, 2.3.1.85), no gene assigned.
- H+ + NADPH + Trans-Hex-2-enoyl-[acyl-carrier protein] -> NADP+ + Hexanoyl-ACP (n-C6:0ACP) in the cytosol. Enoyl-[acyl-carrier-protein] reductase (NADPH) (n-C6:0) (EC 2.3.1.86), no gene assigned.
- H+ + Hexanoyl-ACP (n-C6:0ACP) + Malonyl-[acyl-carrier protein] -> CO2 + ACP + 3-Oxooctanoyl-[acyl-carrier protein] in the cytosol. 3-oxoacyl-[acyl-carrier-protein] synthase (n-C8:0) (EC 2.3.1.86), no gene assigned.
- 3-Oxooctanoyl-[acyl-carrier protein] + H+ + NADPH <-> NADP+ + (R)-3-Hydroxyoctanoyl-[acyl-carrier protein] in the cytosol. 3-oxoacyl-[acyl-carrier-protein] reductase (n-C8:0) (EC 1.1.1.100, 2.3.1.-, 2.3.1.85), no gene assigned.
- H+ + NADH + Trans-Oct-2-enoyl-[acyl-carrier protein] -> Octanoyl-ACP (n-C8:0ACP) + NAD+ in the cytosol. Enoyl-[acyl-carrier-protein] reductase (NADH) (n-C8:0) (EC 2.3.1.-), no gene assigned.
- H+ + NADPH + Trans-Oct-2-enoyl-[acyl-carrier protein] -> NADP+ + Octanoyl-ACP (n-C8:0ACP) in the cytosol. Enoyl-[acyl-carrier-protein] reductase (NADPH) (n-C8:0) (EC 2.3.1.86), no gene assigned.
- Ethanolamine -> Ammonium + Acetaldehyde in the cytosol. Ethanolamine ammonia-lyase (EC 4.3.1.7), no gene assigned.
- ATP C10H12N5O13P3 [cytosol] + CoA [cytosol] + Decanoate (n-C10:0) [periplasm] + H+ [periplasm] -> H+ [cytosol] + Decanoyl-CoA (n-C10:0CoA) [cytosol] + Diphosphate [cytosol] + AMP C10H12N5O7P [cytosol]. Fatty-acid-CoA ligase (decanoate transport via vectoral Co-A coupling), no gene assigned.
- Decanoyl-CoA (n-C10:0CoA) + H2O -> H+ + CoA + Decanoate (n-C10:0) in the cytosol. Fatty-acid-CoA thioesterase (decanoate) (EC 3.1.2.2), no gene assigned.
- ATP C10H12N5O13P3 [cytosol] + CoA [cytosol] + Dodecanoate (n-C12:0) [periplasm] + H+ [periplasm] -> H+ [cytosol] + Diphosphate [cytosol] + AMP C10H12N5O7P [cytosol] + Dodecanoyl-CoA (n-C12:0CoA) [cytosol]. Fatty-acid-CoA ligase (dodecanoate transport via vectoral Co-A coupling), no gene assigned.
- ATP C10H12N5O13P3 [cytosol] + CoA [cytosol] + H+ [periplasm] + Tetradecanoate (n-C14:0) [periplasm] -> H+ [cytosol] + Tetradecanoyl-CoA (n-C14:0CoA) [cytosol] + Diphosphate [cytosol] + AMP C10H12N5O7P [cytosol]. Fatty-acid-CoA ligase (tetradecanoate transport via vectoral Co-A coupling), no gene assigned.
- H2O + Tetradecanoyl-CoA (n-C14:0CoA) -> H+ + Tetradecanoate (n-C14:0) + CoA in the cytosol. Fatty-acid-CoA thioesterase (tetradecanoate) (EC 3.1.2.2), no gene assigned.
- ATP C10H12N5O13P3 [cytosol] + CoA [cytosol] + H+ [periplasm] + Tetradecenoate (n-C14:1) [periplasm] -> Tetradecenoyl-CoA (n-C14:1CoA) [cytosol] + H+ [cytosol] + Diphosphate [cytosol] + AMP C10H12N5O7P [cytosol]. Fatty-acid-CoA ligase (tetradecenoate transport via vectoral Co-A coupling), no gene assigned.
- H2O + Tetradecenoyl-CoA (n-C14:1CoA) -> H+ + Tetradecenoate (n-C14:1) + CoA in the cytosol. Fatty-acid-CoA thioesterase (tetradecenoate), no gene assigned.
- ATP C10H12N5O13P3 [cytosol] + CoA [cytosol] + H+ [periplasm] + Hexadecanoate (n-C16:0) [periplasm] -> H+ [cytosol] + Palmitoyl-CoA (n-C16:0CoA) [cytosol] + Diphosphate [cytosol] + AMP C10H12N5O7P [cytosol]. Fatty-acid-CoA ligase (hexadecanoate transport via vectoral Co-A coupling), no gene assigned.
- H2O + Palmitoyl-CoA (n-C16:0CoA) -> H+ + Hexadecanoate (n-C16:0) + CoA in the cytosol. Fatty-acid-CoA thioesterase (hexadecanoate) (EC 3.1.2.2, 3.1.2.22), no gene assigned.
- ATP C10H12N5O13P3 [cytosol] + CoA [cytosol] + H+ [periplasm] + Hexadecenoate (n-C16:1) [periplasm] -> H+ [cytosol] + Hexadecenoyl-CoA (n-C16:1CoA) [cytosol] + Diphosphate [cytosol] + AMP C10H12N5O7P [cytosol]. Fatty-acid-CoA ligase (hexadecenoate transport via vectoral Co-A coupling), no gene assigned.
- ATP C10H12N5O13P3 [cytosol] + CoA [cytosol] + H+ [periplasm] + Octadecanoate (n-C18:0) [periplasm] -> Stearoyl-CoA (n-C18:0CoA) [cytosol] + H+ [cytosol] + Diphosphate [cytosol] + AMP C10H12N5O7P [cytosol]. Fatty-acid-CoA ligase (octadecanoate transport via vectoral Co-A coupling), no gene assigned.
- H2O + Stearoyl-CoA (n-C18:0CoA) -> H+ + Octadecanoate (n-C18:0) + CoA in the cytosol. Fatty-acid-CoA thioesterase (octadecanoate) (EC 3.1.2.2), no gene assigned.
- ATP C10H12N5O13P3 [cytosol] + CoA [cytosol] + H+ [periplasm] + Octadecenoate (n-C18:1) [periplasm] -> H+ [cytosol] + Octadecenoyl-CoA (n-C18:1CoA) [cytosol] + Diphosphate [cytosol] + AMP C10H12N5O7P [cytosol]. Fatty-acid-CoA ligase (octadecenoate transport via vectoral Co-A coupling), no gene assigned.
- H2O + Octadecenoyl-CoA (n-C18:1CoA) -> H+ + Octadecenoate (n-C18:1) + CoA in the cytosol. Fatty-acid-CoA thioesterase (octadecenoate), no gene assigned.
- ATP C10H12N5O13P3 [cytosol] + CoA [cytosol] + H+ [periplasm] + Octanoate (n-C8:0) [periplasm] -> Octanoyl-CoA (n-C8:0CoA) [cytosol] + H+ [cytosol] + Diphosphate [cytosol] + AMP C10H12N5O7P [cytosol]. Fatty-acid-CoA ligase (octanoate transport via vectoral Co-A coupling), no gene assigned.
- H2O + Octanoyl-CoA (n-C8:0CoA) -> H+ + Octanoate (n-C8:0) + CoA in the cytosol. Fatty-acid-CoA thioesterase (octanoate), no gene assigned.
- Acetyl-CoA + D-Glucosamine 1-phosphate -> H+ + N-Acetyl-D-glucosamine 1-phosphate + CoA in the cytosol. Glucosamine-1-phosphate N-acetyltransferase (EC 2.3.1.157, 2.3.1.4), no gene assigned.
- DTTP C10H13N2O14P3 + D-Glucose 1-phosphate + H+ -> DTDPglucose + Diphosphate in the cytosol. Glucose-1-phosphate thymidylyltransferase (EC 2.7.7.24), no gene assigned.
- DTDPglucose -> H2O + DTDP-4-dehydro-6-deoxy-D-glucose in the cytosol. DTDPglucose 4,6-dehydratase (EC 4.2.1.46), no gene assigned.
- DTDP-4-dehydro-6-deoxy-D-glucose + glu-L -> 2-Oxoglutarate + DTDP-4-amino-4,6-dideoxy-D-galactose in the cytosol. DTDP-4-amino-4,6-dideoxy-D-glucose transaminase (EC 2.6.1.59), no gene assigned.
- Acetyl-CoA + DTDP-4-amino-4,6-dideoxy-D-galactose -> H+ + CoA + DTDP-4-acetamido-4,6-dideoxy-D-galactose in the cytosol. DTDP-4-amino-4,6-dideoxy-D-glucose acetyltransferase (EC 2.3.1.210), no gene assigned.
- DTDP-4-acetamido-4,6-dideoxy-D-galactose + Undecaprenyl-diphospho-N-acetylglucosamine-N-acetylmannosaminuronate -> H+ + DTDP C10H13N2O11P2 + Undecaprenyl-diphospho N-acetylglucosamine-N-acetylmannosaminuronate-N-acetamido-4,6-dideoxy-D-galactose in the cytosol. DTDP-N-4-acetamido-4,6-dideoxy-D-galactose transferase (EC 2.4.1.325), no gene assigned.
- DTDP-4-dehydro-6-deoxy-D-glucose -> DTDP-4-dehydro-6-deoxy-L-mannose in the cytosol. DTDP-4-dehydrorhamnose 3,5-epimerase (EC 5.1.3.13), no gene assigned.
- DTDP-4-dehydro-6-deoxy-L-mannose + H+ + NADPH -> NADP+ + DTDP-L-rhamnose in the cytosol. DTDP-4-dehydrorhamnose reductase (EC 1.1.1.133), no gene assigned.
- D-Glucose 1-phosphate + H+ + UTP C9H11N2O15P3 -> UDPglucose + Diphosphate in the cytosol. UTP-glucose-1-phosphate uridylyltransferase (irreversible) (EC 2.7.7.64, 2.7.7.9), no gene assigned.
- H2O + 2 NAD+ + UDPglucose -> 3 H+ + UDP-D-glucuronate + 2 NADH in the cytosol. UDPglucose 6-dehydrogenase (EC 1.1.1.22), no gene assigned.
- D-Fructose 6-phosphate + gln-L -> glu-L + D-Glucosamine 6-phosphate in the cytosol. Glutamine-fructose-6-phosphate transaminase (EC 2.6.1.16), no gene assigned.
- D-Glucosamine 1-phosphate <-> D-Glucosamine 6-phosphate in the cytosol. Phosphoglucosamine mutase (EC 5.4.2.10), no gene assigned.
- glu-D <-> glu-L in the cytosol. Glutamate racemase (EC 5.1.1.3), no gene assigned.
- H2O + mi1p-D -> Myo-Inositol + Phosphate in the cytosol. Myo-inositol 1-phosphatase (EC 3.1.3.25), no gene assigned.
- Trans-Dec-2-enoyl-[acyl-carrier protein] <-> Cis-dec-3-enoyl-[acyl-carrier protein] (n-C10:1) in the cytosol. Trans-2-decenoyl-ACP isomerase, no gene assigned.
- Cis-dec-3-enoyl-[acyl-carrier protein] (n-C10:1) + H+ + Malonyl-[acyl-carrier protein] -> CO2 + ACP + 3-oxo-cis-dodec-5-enoyl-[acyl-carrier protein] in the cytosol. 3-oxoacyl-[acyl-carrier-protein] synthase (n-C12:1) (EC 2.3.1.41), no gene assigned.
- 3-oxo-cis-dodec-5-enoyl-[acyl-carrier protein] + H+ + NADPH -> NADP+ + (R)-3-hydroxy-cis-dodec-5-enoyl-[acyl-carrier protein] in the cytosol. 3-oxoacyl-[acyl-carrier-protein] reductase (n-C12:1) (EC 1.1.1.100), no gene assigned.
- (R)-3-hydroxy-cis-dodec-5-enoyl-[acyl-carrier protein] -> Trans-3-cis-5-dodecenoyl-[acyl-carrier protein] + H2O in the cytosol. 3-hydroxyacyl-[acyl-carrier-protein] dehydratase (n-C12:1) (EC 4.2.1.61), no gene assigned.
- H+ + NADPH + Trans-3-cis-5-dodecenoyl-[acyl-carrier protein] -> NADP+ + Cis-dodec-5-enoyl-[acyl-carrier protein] (n-C12:1) in the cytosol. Enoyl-[acyl-carrier-protein] reductase (NADPH) (n-C12:1) (EC 1.3.1.10), no gene assigned.
- Cis-dodec-5-enoyl-[acyl-carrier protein] (n-C12:1) + H+ + Malonyl-[acyl-carrier protein] -> CO2 + 3-oxo-cis-myristol-7-eoyl-[acyl-carrier protein] + ACP in the cytosol. 3-oxoacyl-[acyl-carrier-protein] synthase (n-C14:1) (EC 2.3.1.41), no gene assigned.
- UDP-N-acetyl-D-glucosamine <-> UDP-N-acetyl-D-mannosamine in the cytosol. UDP-N-acetylglucosamine 2-epimerase (EC 5.1.3.14), no gene assigned.
- H2O + 2 NAD+ + UDP-N-acetyl-D-mannosamine -> 3 H+ + UDP-N-acetyl-D-mannosaminouronate + 2 NADH in the cytosol. UDP-N-acetyl-D-mannosamine oxidoreductase (EC 1.1.1.336), no gene assigned.
- Phosphoenolpyruvate + UDP-N-acetyl-D-glucosamine -> UDP-N-acetyl-3-O-(1-carboxyvinyl)-D-glucosamine + Phosphate in the cytosol. UDP-N-acetylglucosamine 1-carboxyvinyltransferase (EC 2.5.1.7), no gene assigned.
- H+ + NADPH + UDP-N-acetyl-3-O-(1-carboxyvinyl)-D-glucosamine -> NADP+ + UDP-N-acetylmuramate in the cytosol. UDP-N-acetylenolpyruvoylglucosamine reductase (EC 1.3.1.98), no gene assigned.
- ATP C10H12N5O13P3 + glu-D + UDP-N-acetylmuramoyl-L-alanine -> UDP-N-acetylmuramoyl-L-alanyl-D-glutamate + ADP C10H12N5O10P2 + H+ + Phosphate in the cytosol. UDP-N-acetylmuramoyl-L-alanyl-D-glutamate synthetase (EC 6.3.2.9), no gene assigned.
- Meso-2,6-Diaminoheptanedioate + ATP C10H12N5O13P3 + UDP-N-acetylmuramoyl-L-alanyl-D-glutamate -> ADP C10H12N5O10P2 + H+ + UDP-N-acetylmuramoyl-L-alanyl-D-gamma-glutamyl-meso-2,6-diaminopimelate + Phosphate in the cytosol. UDP-N-acetylmuramoyl-L-alanyl-D-glutamyl-meso-2,6-diaminopimelate synthetase (EC 6.3.2.13), no gene assigned.
- H2O + Undecaprenyl diphosphate -> H+ + Undecaprenyl phosphate + Phosphate in the cytosol. Undecaprenyl-diphosphatase, no gene assigned.
- UDP-N-acetyl-D-glucosamine + Undecaprenyl phosphate -> Undecaprenyl diphospho N-acetyl-glucosamine + UMP C9H11N2O9P in the cytosol. UDP-N-acetylglucosamine:undecaprenylphosphate N-acetylglucosamine -1-phosphate transferase, no gene assigned.
- UDPgalactose -> UDP-D-galacto-1,4-furanose in the cytosol. UDPgalactopyranose mutase (EC 5.4.99.9), no gene assigned.
- GDP-4-dehydro-6-deoxy-D-mannose -> GDP-4-oxo-L-fucose in the cytosol. GDP-4-dehydro-6-deoxy-D-mannose epimerase (EC 5), no gene assigned.
- GDP-4-oxo-L-fucose + H+ + NADPH -> NADP+ + GDP-L-fucose in the cytosol. GDP-4-oxo-L-fucose reductase (EC 1.1.1.271), no gene assigned.
- GDP-D-mannose + H2O -> H+ + D-Mannose + GDP C10H12N5O11P2 in the cytosol. GDP-mannose mannosyl hydrolase, no gene assigned.
- GDP-D-mannose + H2O -> D-Mannose 1-phosphate + 2 H+ + GMP C10H12N5O8P in the cytosol. GDP-mannose phyrophosphatase (EC 3.6.1.-, 3.6.1.21), no gene assigned.
- GDP C10H12N5O11P2 + H+ + D-Mannose 1-phosphate -> Phosphate + GDP-D-mannose in the cytosol. Mannose-1-phosphate guanylyltransferase (GDP) (EC 2.7.7.22), no gene assigned.
- GDP-D-mannose -> GDP-4-dehydro-6-deoxy-D-mannose + H2O in the cytosol. GDP-D-mannose dehydratase (EC 4.2.1.47), no gene assigned.

Subsystem: Cell Envelope Biosynthesis